Path2Models BMID000000140269: Cyanoamino acid metabolism
Organism: Pongo abelii
10 reactions and 10 genes.
The model assigns no subsystems; reactions are grouped by the KEGG pathway of their KEGG reaction, so a group may be only a fragment of its pathway. Arrows are two-way because the pipeline did not curate directions.

1. 5,10-Methylenetetrahydrofolate:glycine hydroxymethyltransferase (MNXR2619_i), EC 2.1.2.1
   (6R)-5,10-methylenetetrahydrofolate + H2O + glycine <-> L-serine + (6S)-5,6,7,8-tetrahydrofolate  (intracellular)
   Genes: SHMT1 or SHMT2 or AMT

2. (5-Glutamyl)-peptide:amino-acid 5-glutamyltransferase (MNXR41383_i), EC 2.3.2.2
   H2O + gamma-Glutamyl-beta-cyanoalanine <-> H(+) + 3-cyano-L-alaninate + L-glutamate  (intracellular)
   Genes: LOC100441042 or LOC100441416 or LOC100448415 or GGT7 or GGT6

3. gamma-Glutamyl-beta-aminopropiononitrile amidohydrolase (MNXR59575_i), EC 2.3.2.2
   H2O + gamma-glutamyl-beta-aminopropiononitrile <-> β-aminopropionitrile + L-glutamate  (intracellular)
   Genes: LOC100441042 or LOC100441416 or LOC100448415 or GGT7 or GGT6

4. RXN-5341.c (MNXR22682_i), EC 3.2.1.21
   H2O + linamarin <-> beta-D-glucose + 2-hydroxy-2-methylpropanenitrile  (intracellular)
   Genes: GBA3

5. RXN-9674.c (MNXR23958_i), EC 3.2.1.21
   beta-D-glucose + (2R)-2-hydroxy-2-methylbutanenitrile <-> lotaustralin + H2O  (intracellular)
   Genes: GBA3

6. RXN-9588.c (MNXR12066_i), EC 3.2.1.-, 3.2.1.21
   H2O + dhurrin <-> beta-D-glucose + (S)-4-hydroxymandelonitrile  (intracellular)
   Genes: GBA3

7. amygdalin beta-glucosidase (MNXR8496_i), EC 3.2.1.117, 3.2.1.21
   H2O + (R)-amygdalin <-> (R)-prunasin + D-glucopyranose  (intracellular)
   Genes: GBA3

8. (R)-Prunasin beta-D-glucohydrolase (MNXR8497_i), EC 3.2.1.118, 3.2.1.21
   H2O + (R)-prunasin <-> mandelonitrile + D-glucopyranose  (intracellular)
   Genes: GBA3

9. L-aspartate:ammonia ligase (AMP-forming) (MNXR844_i), EC 6.3.1.1, 6.3.5.4
   H(+) + diphosphate(3-) + AMP + L-asparagine zwitterion <-> NH4(+) + ATP + L-aspartate(1-)  (intracellular)
   Genes: ASNS

10. L-Asparagine amidohydrolase (MNXR842_i), EC 3.5.1.1, 3.5.1.38, 3.5.5.4
   NH4(+) + L-aspartate(1-) <-> L-asparagine zwitterion + H2O  (intracellular)
   Genes: ASNS